Tryptophan metabolism in Streptococcus vestibularis
Subsystem of Streptococcus_vestibularis (ChildrenGutMicrobialGEMs), a genome-scale metabolic model of Streptococcus vestibularis. It holds 4 reactions.

reaction | equation | compartment | EC | gene rule | PMID
rxn02222: Indole-3-acetamide amidohydrolase | H2O + Indole-3-acetamide => NH3 + Indoleacetate | cytosol | 3.5.1.4 | - | -
rxn01327: Anthranilate,tetrahydrobiopterin:oxygen oxidoreductase | O2 + Anthranilate + Tetrahydrobiopterin => H2O + Dihydrobiopterin + 3-Hydroxyanthranilate | cytosol | 1.14.16.3 | unknown gene | -
rxn01927: 3-Hydroxyanthranilate:oxygen 3,4-oxidoreductase (decyclizing) | O2 + 3-Hydroxyanthranilate => H+ + 2-Amino-3-carboxymuconate semialdehyde | cytosol | 1.13.11.6 | unknown gene | -
rxn02989 | 2-Amino-3-carboxymuconate semialdehyde => H2O + Quinolinate | cytosol | - | unknown gene | -